Reactions with no subsystem in Bacillus cereus ATCC 14579 (part 1 of 2)
Subsystem of KBase model GCF_000007825.1, a genome-scale metabolic model of Bacillus cereus ATCC 14579. It holds 271 reactions and 234 genes.

1. palmitoyl-lipoteichoic acid synthesis (n=24), linked, glucose substituted, EC 2.4.1.52
   24 UDP-glucose + Palmitoyllipoteichoic acid (n=24), linked, unsubstituted <=> 24 UDP + Palmitoyllipoteichoic acid (n=24), linked, glucose substituted  (cytosol)
   Genes: BC5420

2. FACOAL160(ISO), EC 6.2.1.3
   ATP + CoA + fa6 => PPi + AMP + fa6coa  (cytosol)
   Genes: BC4526 and BC1088 and BC3628 and BC0890 and BC3419

3. isohexadecanoyl-1-acylglycerol-3-phosphate O-acyltransferase, EC 2.3.1.51
   fa6coa + 1-isohexadecanoyl-sn-glycerol 3-phosphate => CoA + H+ + 1,2-diisohexadecanoyl-sn-glycerol 3-phosphate  (cytosol)
   Genes: BC0228 and BC2195

4. isohexadecanoyl-phosphatidate cytidylyltransferase, EC 2.7.7.41
   CTP + 1,2-diisohexadecanoyl-sn-glycerol 3-phosphate <=> PPi + H+ + CDP-1,2-diisohexadecanoylglycerol  (cytosol)
   Genes: BC3820

5. isohexadecanoyl-CDPdiacylglycerol-serine O-phosphatidyltransferase, EC 2.7.8.8
   L-Serine + CDP-1,2-diisohexadecanoylglycerol => CMP + 2 H+ + Diisohexadecanoylphosphatidylserine  (cytosol)
   Genes: BC0976 and BC1416 and BC3509

6. isohexadecanoyl-phosphatidylserine decarboxylase, EC 4.1.1.65
   2 H+ + Diisohexadecanoylphosphatidylserine <=> CO2 + Diisohexadecanoylphosphatidylethanolamine  (cytosol)
   Genes: BC4335

7. isohexadecanoyl-CDPdiacylglycerol:sn-glycerol-3-phosphate 3-phosphatidyltransferase, EC 2.7.8.5
   Glycerol-3-phosphate + CDP-1,2-diisohexadecanoylglycerol <=> CMP + Diisohexadecanoylphosphatidylglycerophosphate  (cytosol)
   Genes: BC3781

8. isohexadecanoyl-Phosphatidylglycerophosphate phosphohydrolase, EC 3.1.3.27
   H2O + Diisohexadecanoylphosphatidylglycerophosphate => Phosphate + H+ + Diisohexadecanoylphosphatidylglycerol  (cytosol)
   Genes: BC4755 and BC1290 and BC2260

9. isohexadecanoyl-cardiolipin synthase
   2 Diisohexadecanoylphosphatidylglycerol <=> Glycerol + Isohexadecanoylcardiolipin (B. subtilis)  (cytosol)
   Genes: BC1191 and BC5346 and BC1737 and BC0626 and BC2039

10. stearoyl-cardiolipin synthase
   2 Phosphatidylglycerol dioctadecanoyl <=> Glycerol + Stearoylcardiolipin (B. subtilis)  (cytosol)
   Genes: BC1191 and BC5346 and BC1737 and BC0626 and BC2039

11. isoheptadecanoyl-cardiolipin synthase
   2 Diisoheptadecanoylphosphatidylglycerol <=> Glycerol + Isoheptadecanoylcardiolipin (B. subtilis)  (cytosol)
   Genes: BC1191 and BC5346 and BC0626 and BC1737 and BC2039

12. anteisoheptadecanoyl-cardiolipin synthase
   2 Dianteisoheptadecanoylphosphatidylglycerol <=> Glycerol + Anteisoheptadecanoylcardiolipin (B. subtilis)  (cytosol)
   Genes: BC1191 and BC5346 and BC0626 and BC1737 and BC2039

13. myristoyl-cardiolipin synthase
   2 Phosphatidylglycerol ditetradecanoyl <=> Glycerol + Myristoylcardiolipin (B. subtilis)  (cytosol)
   Genes: BC1191 and BC5346 and BC1737 and BC0626 and BC2039

14. isopentadecanoyl-cardiolipin synthase
   2 Diisopentadecanoylphosphatidylglycerol <=> Glycerol + Isopentadecanoylcardiolipin (B. subtilis)  (cytosol)
   Genes: BC1191 and BC5346 and BC1737 and BC0626 and BC2039

15. palmitoyl-cardiolipin synthase
   2 Phosphatidylglycerol dihexadecanoyl <=> Glycerol + Palmitoylcardiolipin (B. subtilis)  (cytosol)
   Genes: BC1191 and BC5346 and BC0626 and BC1737 and BC2039

16. isotetradecanoyl-cardiolipin synthase
   2 Diisotetradecanoylphosphatidylglycerol <=> Glycerol + Isotetradecanoylcardiolipin (B. subtilis)  (cytosol)
   Genes: BC1191 and BC5346 and BC0626 and BC1737 and BC2039

17. anteisopentadecanoyl-cardiolipin synthase
   2 Dianteisopentadecanoylphosphatidylglycerol <=> Glycerol + Anteisopentadecanoylcardiolipin (B. subtilis)  (cytosol)
   Genes: BC1191 and BC5346 and BC1737 and BC0626 and BC2039

18. GramPositiveBiomass auto biomass
   41.2914 ATP + 0.00793966 NAD + 0.00793966 NADP + 0.00793966 CoA + 0.00793966 FAD + 0.00793966 Pyridoxal phosphate + 0.00793966 S-Adenosyl-L-methionine + 0.261005 L-Glutamate + 0.00793966 Heme + 0.00793966 Mn2+ + 0.409331 Glycine + 0.00793966 Zn2+ + 0.267561 L-Alanine + 0.0424026 GTP + 0.323695 L-Lysine + 0.148326 L-Aspartate + 0.00793966 GSH + 0.00793966 Sulfate + 0.193398 L-Arginine + 0.0261242 CTP + 0.261005 L-Glutamine + 0.216753 L-Serine + 0.00793966 TPP + 0.00793966 Cu2+ + 0.113498 L-Methionine + 0.0282247 UTP + 0.00793966 Ca2+ + 0.0544956 L-Tryptophan + 0.176189 L-Phenylalanine + 41.257 H+ + 0.11104 L-Tyrosine + 0.056954 L-Cysteine + 0.00793966 Tetrahydrofolate + 0.00793966 Cl- + 0.34746 L-Leucine + 0.0173897 dATP + 0.00793966 Putrescine + 0.0819482 L-Histidine + 0.161028 L-Proline + 0.148326 L-Asparagine + 0.00793966 Co2+ + 0.307716 L-Valine + 0.186842 L-Threonine + 0.00793966 Calomide + 0.00793966 10-Formyltetrahydrofolate + 0.00793966 K+ + 0.00793966 Riboflavin + 0.00948775 dGTP + 0.00793966 Mg + 0.00793966 Spermidine + 0.270429 L-Isoleucine + 0.00793966 5-Methyltetrahydrofolate + 0.00948775 dCTP + 0.0173897 TTP + 0.00793966 Siroheme + 0.00180606 Bactoprenyl diphosphate + 0.00793966 Fe2+ + 0.00793966 fe3 + 0.00180606 tcam + 0.00793966 ACP + 0.00793966 2-Demethylmenaquinone 8 + 0.00793966 Menaquinone 8 + 0.00858713 phosphatidylethanolamine dioctadecanoyl + 0.00858713 Phosphatidylglycerol dioctadecanoyl + 0.00793966 Ubiquinone-8 + 0.00180606 Peptidoglycan polymer (n subunits) + 0.00180606 glycerol teichoic acid (n=45), linked, unsubstituted + 0.00180606 glycerol teichoic acid (n=45), linked, D-ala substituted + 0.00180606 glycerol teichoic acid (n=45), linked, glucose substituted + 0.00858713 Diisoheptadecanoylphosphatidylethanolamine + 0.00858713 Dianteisoheptadecanoylphosphatidylethanolamine + 0.00858713 Diisoheptadecanoylphosphatidylglycerol + 0.00858713 Dianteisoheptadecanoylphosphatidylglycerol + 0.00180606 Stearoyllipoteichoic acid (n=24), linked, unsubstituted + 0.00180606 Isoheptadecanoyllipoteichoic acid (n=24), linked, unsubstituted + 0.00180606 Anteisoheptadecanoyllipoteichoic acid (n=24), linked, unsubstituted + 0.00180606 Stearoyllipoteichoic acid (n=24), linked, glucose substituted + 0.00180606 Isoheptadecanoyllipoteichoic acid (n=24), linked, glucose substituted + 0.00180606 Anteisoheptadecanoyllipoteichoic acid (n=24), linked, glucose substituted + 0.00180606 Stearoyllipoteichoic acid (n=24), linked, N-acetyl-D-glucosamine + 0.00180606 Isoheptadecanoyllipoteichoic acid (n=24), linked, N-acetyl-D-glucosamine + 0.00180606 Anteisoheptadecanoyllipoteichoic acid (n=24), linked, N-acetyl-D-glucosamine + 0.00180606 Stearoyllipoteichoic acid (n=24), linked, D-alanine substituted + 0.00180606 Isoheptadecanoyllipoteichoic acid (n=24), linked, D-alanine substituted + 0.00180606 Anteisoheptadecanoyllipoteichoic acid (n=24), linked, D-alanine substituted + 0.00858713 Stearoylcardiolipin (B. subtilis) + 0.00858713 Isoheptadecanoylcardiolipin (B. subtilis) + 0.00858713 Anteisoheptadecanoylcardiolipin (B. subtilis) + Protein biosynthesis + DNA replication + RNA transcription => 45.354 H2O + 41.257 ADP + 41.2491 Phosphate + 0.184901 PPi + 0.00793966 Dimethylbenzimidazole + 0.00793966 Cobinamide + Biomass + 0.00793966 apo-ACP + 0.00722423 Peptidoglycan polymer (n-1 subunits)  (cytosol)

19. Peptidoglycan subunit synthesis
   Undecaprenyl-diphospho-N-acetylmuramoyl--N-acetylglucosamine-L-ala-D-glu-meso-2-6-diaminopimeloyl-D-ala-D-ala + Peptidoglycan polymer (n-1 subunits) <=> Bactoprenyl diphosphate + Peptidoglycan polymer (n subunits)  (cytosol)
   Genes: BC5375 and BC1553 and BC2281 and BC1455 and BC1550 and BC1067

20. Teichoic acid (unsubstituted) export, EC 3.6.3.40
   Prenol-45n teichoic acid + Peptidoglycan polymer (n-1 subunits) => H+ + Undecaprenylphosphate + glycerol teichoic acid (n=45), linked, unsubstituted  (cytosol)

21. Teichoic acid (glucose substituted) export, EC 3.6.3.40
   Prenol-45n teichoic acid-glucose substituted + Peptidoglycan polymer (n-1 subunits) => H+ + Undecaprenylphosphate + glycerol teichoic acid (n=45), linked, glucose substituted  (cytosol)

22. Teichoic acid (D-alanine substituted) export, EC 3.6.3.40
   Prenol-45n teichoic acid-alanine substituted + Peptidoglycan polymer (n-1 subunits) => H+ + Undecaprenylphosphate + glycerol teichoic acid (n=45), linked, D-ala substituted  (cytosol)

23. isohexadecanoyl-Diacylglycerol kinase, EC 2.7.1.107
   ATP + 1,2-Diisohexadecanoyl-sn-glycerol <=> ADP + 1,2-diisohexadecanoyl-sn-glycerol 3-phosphate  (cytosol)
   Genes: BC4299

24. isohexadecanoyl-glycerol-3-phosphate O-acyltransferase, EC 2.3.1.15
   Glycerol-3-phosphate + fa6coa => CoA + 1-isohexadecanoyl-sn-glycerol 3-phosphate  (cytosol)
   Genes: BC3604 and BC3851

25. 14-methyl-pentadecanoyl-ACP:[acyl-carrier-protein] transferase, EC 2.3.1.0
   CoA + 2 H+ + 14-methyl-pentadecanoyl-ACP <=> fa6coa + ACP  (cytosol)
   Genes: BC3850

26. [Acyl-carrier-protein] acetyltransferase
   CoA + Myristoyl-ACP <=> Myristoyl-CoA + ACP  (cytosol)
   Genes: BC3850

27. myristoyl-glycerol-3-phosphate O-acyltransferase, EC 2.3.1.15
   Glycerol-3-phosphate + Myristoyl-CoA => CoA + 1-tetradecanoyl-sn-glycerol 3-phosphate  (cytosol)
   Genes: BC3604 and BC3851

28. myristoyl-1-acylglycerol-3-phosphate O-acyltransferase, EC 2.3.1.51
   H+ + Myristoyl-CoA + 1-tetradecanoyl-sn-glycerol 3-phosphate => CoA + 1,2-ditetradecanoyl-sn-glycerol 3-phosphate  (cytosol)
   Genes: BC0228 and BC2195

29. stearyl-ACP:[acyl-carrier-protein] transferase, EC 2.3.1.3
   CoA + H+ + Octodecanoyl-ACP <=> strcoa + ACP  (cytosol)
   Genes: BC3850

30. stearoyl-1-acylglycerol-3-phosphate O-acyltransferase, EC 2.3.1.51
   H+ + strcoa + 1-octadecanoyl-sn-glycerol 3-phosphate => CoA + 1,2-dioctadecanoyl-sn-glycerol 3-phosphate  (cytosol)
   Genes: BC0228 and BC2195

31. 13-methyl-tetra-decanoyl-ACP:[acyl-carrier-protein] transferase, EC 2.3.1.0
   CoA + 2 H+ + 13-methyl-tetra-decanoyl-ACP <=> fa3coa + ACP  (cytosol)
   Genes: BC3850

32. isopentadecanoyl-glycerol-3-phosphate O-acyltransferase, EC 2.3.1.15
   Glycerol-3-phosphate + fa3coa => CoA + 1-isopentadecanoyl-sn-glycerol 3-phosphate  (cytosol)
   Genes: BC3604 and BC3851

33. isopentadecanoyl-1-acylglycerol-3-phosphate O-acyltransferase, EC 2.3.1.51
   fa3coa + 1-isopentadecanoyl-sn-glycerol 3-phosphate => CoA + H+ + 1,2-diisopentadecanoyl-sn-glycerol 3-phosphate  (cytosol)
   Genes: BC0228 and BC2195

34. isopentadecanoyl-Diacylglycerol kinase, EC 2.7.1.107
   ATP + 1,2-Diisopentadecanoyl-sn-glycerol <=> ADP + 1,2-diisopentadecanoyl-sn-glycerol 3-phosphate  (cytosol)
   Genes: BC4299

35. isopentadecanoyl-phosphatidate cytidylyltransferase, EC 2.7.7.41
   CTP + 1,2-diisopentadecanoyl-sn-glycerol 3-phosphate <=> PPi + H+ + CDP-1,2-diisopentadecanoylglycerol  (cytosol)
   Genes: BC3820

36. isopentadecanoyl-CDPdiacylglycerol:sn-glycerol-3-phosphate 3-phosphatidyltransferase, EC 2.7.8.5
   Glycerol-3-phosphate + CDP-1,2-diisopentadecanoylglycerol <=> CMP + Diisopentadecanoylphosphatidylglycerophosphate  (cytosol)
   Genes: BC3781

37. isopentadecanoyl-Phosphatidylglycerophosphate phosphohydrolase, EC 3.1.3.27
   H2O + Diisopentadecanoylphosphatidylglycerophosphate => Phosphate + H+ + Diisopentadecanoylphosphatidylglycerol  (cytosol)
   Genes: BC4755 and BC1290 and BC2260

38. isopentadecanoyl-CDPdiacylglycerol-serine O-phosphatidyltransferase, EC 2.7.8.8
   L-Serine + CDP-1,2-diisopentadecanoylglycerol => CMP + 2 H+ + Diisopentadecanoylphosphatidylserine  (cytosol)
   Genes: BC0976 and BC1416 and BC3509

39. isopentadecanoyl-phosphatidylserine decarboxylase, EC 4.1.1.65
   2 H+ + Diisopentadecanoylphosphatidylserine <=> CO2 + Diisopentadecanoylphosphatidylethanolamine  (cytosol)
   Genes: BC4335

40. 2-methylbutanoyl-CoA:[acyl-carrier-protein] transferase, EC 2.3.1.0
   2-Methylbutyryl-CoA + ACP <=> CoA + H+ + 2-methylbutyryl-ACP  (cytosol)
   Genes: BC3850

41. 4-methyl-3-oxo-hexanoyl-ACP:malonyl-[acyl-carrier-protein] C-acyltransferase (decarboxylating), EC 2.3.1.0
   Malonyl-acyl-carrierprotein- + 2-methylbutyryl-ACP => CO2 + ACP + 4-methyl-3-oxo-hexanoyl-ACP  (cytosol)
   Genes: BC1174 and BC1173

42. 2-methylpropionyl-CoA:[acyl-carrier-protein] transferase, EC 2.3.1.0
   Isobutyryl-CoA + ACP <=> CoA + H+ + isobutyryl-ACP  (cytosol)
   Genes: BC3850

43. 2-methylpropionyl-ACP:malonyl-[acyl-carrier-protein] C-acyltransferase (decarboxylating), EC 2.3.1.0
   Malonyl-acyl-carrierprotein- + isobutyryl-ACP => CO2 + ACP + 4-methyl-3-oxo-pentanoyl-ACP  (cytosol)
   Genes: BC1174 and BC1173

44. 14-methyl-hexa-decanoyl-ACP:[acyl-carrier-protein] transferase, EC 2.3.1.0
   CoA + 2 H+ + 14-methyl-hexa-decanoyl-ACP <=> fa12coa + ACP  (cytosol)
   Genes: BC3850

45. anteisoheptadecanoyl-1-acylglycerol-3-phosphate O-acyltransferase, EC 2.3.1.51
   fa12coa + 1-anteisoheptadecanoyl-sn-glycerol 3-phosphate => CoA + H+ + 1,2-dianteisoheptadecanoyl-sn-glycerol 3-phosphate  (cytosol)
   Genes: BC0228 and BC2195

46. anteisoheptadecanoyl-Diacylglycerol kinase, EC 2.7.1.107
   ATP + 1,2-Dianteisoheptadecanoyl-sn-glycerol <=> ADP + 1,2-dianteisoheptadecanoyl-sn-glycerol 3-phosphate  (cytosol)
   Genes: BC4299

47. anteisoheptadecanoyl-phosphatidate cytidylyltransferase, EC 2.7.7.41
   CTP + 1,2-dianteisoheptadecanoyl-sn-glycerol 3-phosphate <=> PPi + H+ + CDP-1,2-dianteisoheptadecanoylglycerol  (cytosol)
   Genes: BC3820

48. anteisoheptadecanoyl-CDPdiacylglycerol-serine O-phosphatidyltransferase, EC 2.7.8.8
   L-Serine + CDP-1,2-dianteisoheptadecanoylglycerol => CMP + 2 H+ + Dianteisoheptadecanoylphosphatidylserine  (cytosol)
   Genes: BC0976 and BC1416 and BC3509

49. anteisoheptadecanoyl-phosphatidylserine decarboxylase, EC 4.1.1.65
   2 H+ + Dianteisoheptadecanoylphosphatidylserine <=> CO2 + Dianteisoheptadecanoylphosphatidylethanolamine  (cytosol)
   Genes: BC4335

50. anteisoheptadecanoyl-CDPdiacylglycerol:sn-glycerol-3-phosphate 3-phosphatidyltransferase, EC 2.7.8.5
   Glycerol-3-phosphate + CDP-1,2-dianteisoheptadecanoylglycerol <=> CMP + Dianteisoheptadecanoylphosphatidylglycerophosphate  (cytosol)
   Genes: BC3781

51. anteisoheptadecanoyl-Phosphatidylglycerophosphate phosphohydrolase, EC 3.1.3.27
   H2O + Dianteisoheptadecanoylphosphatidylglycerophosphate => Phosphate + H+ + Dianteisoheptadecanoylphosphatidylglycerol  (cytosol)
   Genes: BC4755 and BC1290 and BC2260

52. anteisoheptadecanoyl-glycerol-3-phosphate O-acyltransferase, EC 2.3.1.15
   Glycerol-3-phosphate + fa12coa => CoA + 1-anteisoheptadecanoyl-sn-glycerol 3-phosphate  (cytosol)
   Genes: BC3604 and BC3851

53. 12-methyl-tetra-decanoyl-ACP:[acyl-carrier-protein] transferase, EC 2.3.1.0
   CoA + 2 H+ + 12-methyl-tetra-decanoyl-ACP <=> fa4coa + ACP  (cytosol)
   Genes: BC3850

54. anteisopentadecanoyl-glycerol-3-phosphate O-acyltransferase, EC 2.3.1.15
   Glycerol-3-phosphate + fa4coa => CoA + 1-anteisopentadecanoyl-sn-glycerol 3-phosphate  (cytosol)
   Genes: BC3604 and BC3851

55. anteisopentadecanoyl-1-acylglycerol-3-phosphate O-acyltransferase, EC 2.3.1.51
   fa4coa + 1-anteisopentadecanoyl-sn-glycerol 3-phosphate => CoA + H+ + 1,2-dianteisopentadecanoyl-sn-glycerol 3-phosphate  (cytosol)
   Genes: BC0228 and BC2195

56. anteisopentadecanoyl-phosphatidate cytidylyltransferase, EC 2.7.7.41
   CTP + 1,2-dianteisopentadecanoyl-sn-glycerol 3-phosphate <=> PPi + H+ + CDP-1,2-dianteisopentadecanoylglycerol  (cytosol)
   Genes: BC3820

57. anteisopentadecanoyl-CDPdiacylglycerol-serine O-phosphatidyltransferase, EC 2.7.8.8
   L-Serine + CDP-1,2-dianteisopentadecanoylglycerol => CMP + 2 H+ + Dianteisopentadecanoylphosphatidylserine  (cytosol)
   Genes: BC0976 and BC1416 and BC3509

58. anteisopentadecanoyl-phosphatidylserine decarboxylase, EC 4.1.1.65
   2 H+ + Dianteisopentadecanoylphosphatidylserine <=> CO2 + Dianteisopentadecanoylphosphatidylethanolamine  (cytosol)
   Genes: BC4335

59. anteisopentadecanoyl-CDPdiacylglycerol:sn-glycerol-3-phosphate 3-phosphatidyltransferase, EC 2.7.8.5
   Glycerol-3-phosphate + CDP-1,2-dianteisopentadecanoylglycerol <=> CMP + Dianteisopentadecanoylphosphatidylglycerophosphate  (cytosol)
   Genes: BC3781

60. anteisopentadecanoyl-Phosphatidylglycerophosphate phosphohydrolase, EC 3.1.3.27
   H2O + Dianteisopentadecanoylphosphatidylglycerophosphate => Phosphate + H+ + Dianteisopentadecanoylphosphatidylglycerol  (cytosol)
   Genes: BC4755 and BC1290 and BC2260

61. anteisopentadecanoyl-Diacylglycerol kinase, EC 2.7.1.107
   ATP + 1,2-Dianteisopentadecanoyl-sn-glycerol <=> ADP + 1,2-dianteisopentadecanoyl-sn-glycerol 3-phosphate  (cytosol)
   Genes: BC4299

62. 12-methyl-tridecanoyl-ACP:[acyl-carrier-protein] transferase, EC 2.3.1.0
   CoA + 2 H+ + 12-methyl-tridecanoyl-ACP <=> fa1coa + ACP  (cytosol)
   Genes: BC3850

63. isotetradecanoyl-1-acylglycerol-3-phosphate O-acyltransferase, EC 2.3.1.51
   fa1coa + 1-isotetradecanoyl-sn-glycerol 3-phosphate => CoA + H+ + 1,2-diisotetradecanoyl-sn-glycerol 3-phosphate  (cytosol)
   Genes: BC0228 and BC2195

64. isotetradecanoyl-phosphatidate cytidylyltransferase, EC 2.7.7.41
   CTP + 1,2-diisotetradecanoyl-sn-glycerol 3-phosphate <=> PPi + H+ + CDP-1,2-diisotetradecanoylglycerol  (cytosol)
   Genes: BC3820

65. isotetradecanoyl-CDPdiacylglycerol-serine O-phosphatidyltransferase, EC 2.7.8.8
   L-Serine + CDP-1,2-diisotetradecanoylglycerol => CMP + 2 H+ + Diisotetradecanoylphosphatidylserine  (cytosol)
   Genes: BC0976 and BC1416 and BC3509

66. isotetradecanoyl-phosphatidylserine decarboxylase, EC 4.1.1.65
   2 H+ + Diisotetradecanoylphosphatidylserine <=> CO2 + Diisotetradecanoylphosphatidylethanolamine  (cytosol)
   Genes: BC4335

67. isotetradecanoyl-CDPdiacylglycerol:sn-glycerol-3-phosphate 3-phosphatidyltransferase, EC 2.7.8.5
   Glycerol-3-phosphate + CDP-1,2-diisotetradecanoylglycerol <=> CMP + Diisotetradecanoylphosphatidylglycerophosphate  (cytosol)
   Genes: BC3781

68. isotetradecanoyl-Phosphatidylglycerophosphate phosphohydrolase, EC 3.1.3.27
   H2O + Diisotetradecanoylphosphatidylglycerophosphate => Phosphate + H+ + Diisotetradecanoylphosphatidylglycerol  (cytosol)
   Genes: BC4755 and BC1290 and BC2260

69. isotetradecanoyl-Diacylglycerol kinase, EC 2.7.1.107
   ATP + 1,2-Diisotetradecanoyl-sn-glycerol <=> ADP + 1,2-diisotetradecanoyl-sn-glycerol 3-phosphate  (cytosol)
   Genes: BC4299

70. isotetradecanoyl-glycerol-3-phosphate O-acyltransferase, EC 2.3.1.15
   Glycerol-3-phosphate + fa1coa => CoA + 1-isotetradecanoyl-sn-glycerol 3-phosphate  (cytosol)
   Genes: BC3604 and BC3851

71. 15-methyl-hexa-decanoyl-ACP:[acyl-carrier-protein] transferase, EC 2.3.1.0
   CoA + 2 H+ + 15-methyl-hexa-decanoyl-ACP <=> fa11coa + ACP  (cytosol)
   Genes: BC3850

72. isoheptadecanoyl-glycerol-3-phosphate O-acyltransferase, EC 2.3.1.15
   Glycerol-3-phosphate + fa11coa => CoA + 1-isoheptadecanoyl-sn-glycerol 3-phosphate  (cytosol)
   Genes: BC3604 and BC3851

73. isoheptadecanoyl-1-acylglycerol-3-phosphate O-acyltransferase, EC 2.3.1.51
   fa11coa + 1-isoheptadecanoyl-sn-glycerol 3-phosphate => CoA + H+ + 1,2-diisoheptadecanoyl-sn-glycerol 3-phosphate  (cytosol)
   Genes: BC0228 and BC2195

74. isoheptadecanoyl-Diacylglycerol kinase, EC 2.7.1.107
   ATP + 1,2-Diisoheptadecanoyl-sn-glycerol <=> ADP + 1,2-diisoheptadecanoyl-sn-glycerol 3-phosphate  (cytosol)
   Genes: BC4299

75. isoheptadecanoyl-phosphatidate cytidylyltransferase, EC 2.7.7.41
   CTP + 1,2-diisoheptadecanoyl-sn-glycerol 3-phosphate <=> PPi + H+ + CDP-1,2-diisoheptadecanoylglycerol  (cytosol)
   Genes: BC3820

76. isoheptadecanoyl-CDPdiacylglycerol-serine O-phosphatidyltransferase, EC 2.7.8.8
   L-Serine + CDP-1,2-diisoheptadecanoylglycerol => CMP + 2 H+ + Diisoheptadecanoylphosphatidylserine  (cytosol)
   Genes: BC0976 and BC1416 and BC3509

77. isoheptadecanoyl-phosphatidylserine decarboxylase, EC 4.1.1.65
   2 H+ + Diisoheptadecanoylphosphatidylserine <=> CO2 + Diisoheptadecanoylphosphatidylethanolamine  (cytosol)
   Genes: BC4335

78. isoheptadecanoyl-CDPdiacylglycerol:sn-glycerol-3-phosphate 3-phosphatidyltransferase, EC 2.7.8.5
   Glycerol-3-phosphate + CDP-1,2-diisoheptadecanoylglycerol <=> CMP + Diisoheptadecanoylphosphatidylglycerophosphate  (cytosol)
   Genes: BC3781

79. isoheptadecanoyl-Phosphatidylglycerophosphate phosphohydrolase, EC 3.1.3.27
   H2O + Diisoheptadecanoylphosphatidylglycerophosphate => Phosphate + H+ + Diisoheptadecanoylphosphatidylglycerol  (cytosol)
   Genes: BC4755 and BC1290 and BC2260

80. 3-methylbutanoyl-CoA:[acyl-carrier-protein] transferase, EC 2.3.1.0
   Isovaleryl-CoA + ACP <=> CoA + H+ + isovaleryl-ACP  (cytosol)
   Genes: BC3850

81. 3-methylbutanoyl-ACP:malonyl-[acyl-carrier-protein] C-acyltransferase (decarboxylating), EC 2.3.1.0
   Malonyl-acyl-carrierprotein- + isovaleryl-ACP => CO2 + ACP + 5-methyl-3-oxo-hexanoyl-ACP  (cytosol)
   Genes: BC1174 and BC1173

82. 5-methyl-3-oxo-hexanoyl-ACP:NADP+ oxidoreductase, EC 1.1.1.0
   NADPH + H+ + 5-methyl-3-oxo-hexanoyl-ACP <=> NADP + 5-methyl-3-hydroxy-hexanoyl-ACP  (cytosol)
   Genes: BC1062 and BC4624 and BC1958 and BC4017 and BC3556 and BC3174 and BC3849

83. 5-methyl-3-hydroxy-hexanoyl-ACP hydro-lyase, EC 4.2.1.0
   5-methyl-3-hydroxy-hexanoyl-ACP => H2O + 5-methyl-trans-hex-2-enoyl-ACP  (cytosol)

84. 5-methyl-trans-hex-2-enoyl-ACP:NAD+ oxidoreductase (A-specific), EC 1.3.1.0
   NADH + H+ + 5-methyl-trans-hex-2-enoyl-ACP => NAD + 5-methyl-hexanoyl-ACP  (cytosol)
   Genes: BC1216

85. 5-methyl-hexanoyl-ACP:malonyl-[acyl-carrier-protein] C-acyltransferase (decarboxylating), EC 2.3.1.0
   Malonyl-acyl-carrierprotein- + 5-methyl-hexanoyl-ACP => CO2 + ACP + 7-methyl-3-oxo-octanoyl-ACP  (cytosol)
   Genes: BC1174 and BC1173

86. 7-methyl-3-oxo-octanoyl-ACP:NADP+ oxidoreductase, EC 1.1.1.0
   NADPH + H+ + 7-methyl-3-oxo-octanoyl-ACP <=> NADP + 7-methyl-3-hydroxy-octanoyl-ACP  (cytosol)
   Genes: BC1062 and BC4624 and BC1958 and BC4017 and BC3556 and BC3174 and BC3849

87. 7-methyl-3-hydroxy-octanoyl-ACP hydro-lyase, EC 4.2.1.0
   7-methyl-3-hydroxy-octanoyl-ACP => H2O + 7-methyl-trans-oct-2-enoyl-ACP  (cytosol)

88. 7-methyl-trans-oct-2-enoyl-ACP:NAD+ oxidoreductase (A-specific), EC 1.3.1.0
   NADH + H+ + 7-methyl-trans-oct-2-enoyl-ACP => NAD + 7-methyl-octanoyl-ACP  (cytosol)
   Genes: BC1216

89. 7-methyl-octanoyl-ACP:malonyl-[acyl-carrier-protein] C-acyltransferase (decarboxylating), EC 2.3.1.0
   Malonyl-acyl-carrierprotein- + 7-methyl-octanoyl-ACP => CO2 + ACP + 9-methyl-3-oxo-decanoyl-ACP  (cytosol)
   Genes: BC1174 and BC1173

90. 9-methyl-3-oxo-decanoyl-ACP:NADP+ oxidoreductase, EC 1.1.1.0
   NADPH + H+ + 9-methyl-3-oxo-decanoyl-ACP <=> NADP + 9-methyl-3-hydroxy-decanoyl-ACP  (cytosol)
   Genes: BC1062 and BC4624 and BC1958 and BC4017 and BC3556 and BC3174 and BC3849

91. 9-methyl-3-hydroxy-decanoyl-ACP hydro-lyase, EC 4.2.1.0
   9-methyl-3-hydroxy-decanoyl-ACP => H2O + 9-methyl-trans-dec-2-enoyl-ACP  (cytosol)

92. 9-methyl-trans-dec-2-enoyl-ACP:NAD+ oxidoreductase (A-specific), EC 1.3.1.0
   NADH + H+ + 9-methyl-trans-dec-2-enoyl-ACP => NAD + 9-methyl-decanoyl-ACP  (cytosol)
   Genes: BC1216

93. 9-methyl-decanoyl-ACP:malonyl-[acyl-carrier-protein] C-acyltransferase (decarboxylating), EC 2.3.1.0
   Malonyl-acyl-carrierprotein- + 9-methyl-decanoyl-ACP => CO2 + ACP + 11-methyl-3-oxo-dodecanoyl-ACP  (cytosol)
   Genes: BC1174 and BC1173

94. 11-methyl-3-oxo-dodecanoyl-ACP:NADP+ oxidoreductase, EC 1.1.1.0
   NADPH + H+ + 11-methyl-3-oxo-dodecanoyl-ACP <=> NADP + 11-methyl-3-hydroxy-dodecanoyl-ACP  (cytosol)
   Genes: BC3174 and BC1062 and BC4624 and BC1958 and BC4017 and BC3556 and BC3849

95. 11-methyl-3-hydroxy-dodecanoyl-ACP hydro-lyase, EC 4.2.1.0
   11-methyl-3-hydroxy-dodecanoyl-ACP => H2O + 11-methyl-trans-dodec-2-enoyl-ACP  (cytosol)

96. 11-methyl-trans-dodec-2-enoyl-ACP:NAD+ oxidoreductase (A-specific), EC 1.3.1.0
   NADH + H+ + 11-methyl-trans-dodec-2-enoyl-ACP => NAD + 11-methyl-dodecanoyl-ACP  (cytosol)
   Genes: BC1216

97. 11-methyl-dodecanoyl-ACP:malonyl-[acyl-carrier-protein] C-acyltransferase (decarboxylating), EC 2.3.1.0
   Malonyl-acyl-carrierprotein- + 11-methyl-dodecanoyl-ACP => CO2 + ACP + 13-methyl-3-oxo-tetra-decanoyl-ACP  (cytosol)
   Genes: BC1174 and BC1173

98. 13-methyl-3-oxo-tetra-decanoyl-ACP:NADP+ oxidoreductase, EC 1.1.1.0
   NADPH + H+ + 13-methyl-3-oxo-tetra-decanoyl-ACP <=> NADP + 13-methyl-3-hydroxy-tetra-decanoyl-ACP  (cytosol)
   Genes: BC1062 and BC4624 and BC1958 and BC4017 and BC3556 and BC3174 and BC3849

99. 13-methyl-3-hydroxy-tetra-decanoyl-ACP hydro-lyase, EC 4.2.1.0
   13-methyl-3-hydroxy-tetra-decanoyl-ACP => H2O + 13-methyl-trans-tetra-dec-2-enoyl-ACP  (cytosol)

100. 13-methyl-trans-tetra-dec-2-enoyl-ACP:NAD+ oxidoreductase (A-specific), EC 1.3.1.0
   NADH + H+ + 13-methyl-trans-tetra-dec-2-enoyl-ACP => NAD + 13-methyl-tetra-decanoyl-ACP  (cytosol)
   Genes: BC1216

101. 13-methyl-tetra-decanoyl-ACP:malonyl-[acyl-carrier-protein] C-acyltransferase (decarboxylating), EC 2.3.1.0
   Malonyl-acyl-carrierprotein- + 13-methyl-tetra-decanoyl-ACP => CO2 + ACP + 15-methyl-3-oxo-hexa-decanoyl-ACP  (cytosol)
   Genes: BC1174 and BC1173

102. 15-methyl-3-oxo-hexa-decanoyl-ACP:NADP+ oxidoreductase, EC 1.1.1.0
   NADPH + H+ + 15-methyl-3-oxo-hexa-decanoyl-ACP <=> NADP + 15-methyl-3-hydroxy-hexa-decanoyl-ACP  (cytosol)
   Genes: BC3174 and BC1062 and BC4624 and BC1958 and BC4017 and BC3556 and BC3849

103. 15-methyl-3-hydroxy-hexa-decanoyl-ACP hydro-lyase, EC 4.2.1.0
   15-methyl-3-hydroxy-hexa-decanoyl-ACP => H2O + 15-methyl-trans-hexa-dec-2-enoyl-ACP  (cytosol)

104. 15-methyl-trans-hexa-dec-2-enoyl-ACP:NAD+ oxidoreductase (A-specific), EC 1.3.1.0
   NADH + H+ + 15-methyl-trans-hexa-dec-2-enoyl-ACP => NAD + 15-methyl-hexa-decanoyl-ACP  (cytosol)
   Genes: BC1216

105. 4-methyl-3-oxo-pentanoyl-ACP:NADP+ oxidoreductase, EC 1.1.1.0
   NADPH + H+ + 4-methyl-3-oxo-pentanoyl-ACP <=> NADP + 4-methyl-3-hydroxy-pentanoyl-ACP  (cytosol)
   Genes: BC1062 and BC4624 and BC1958 and BC4017 and BC3556 and BC3174 and BC3849

106. 4-methyl-3-oxo-hexanoyl-ACP:NADP+ oxidoreductase, EC 1.1.1.0
   NADPH + H+ + 4-methyl-3-oxo-hexanoyl-ACP <=> NADP + 4-methyl-3-hydroxy-hexanoyl-ACP  (cytosol)
   Genes: BC1062 and BC4624 and BC1958 and BC4017 and BC3556 and BC3174 and BC3849

107. 4-methyl-3-hydroxy-hexanoyl-ACP hydro-lyase, EC 4.2.1.0
   4-methyl-3-hydroxy-hexanoyl-ACP => H2O + 4-methyl-trans-hex-2-enoyl-ACP  (cytosol)

108. 4-methyl-trans-hex-2-enoyl-ACP:NAD+ oxidoreductase (A-specific), EC 1.3.1.0
   NADH + H+ + 4-methyl-trans-hex-2-enoyl-ACP => NAD + 4-methyl-hexanoyl-ACP  (cytosol)
   Genes: BC1216

109. 4-methyl-hexanoyl-ACP:malonyl-[acyl-carrier-protein] C-acyltransferase (decarboxylating), EC 2.3.1.0
   Malonyl-acyl-carrierprotein- + 4-methyl-hexanoyl-ACP => CO2 + ACP + 6-methyl-3-oxo-octanoyl-ACP  (cytosol)
   Genes: BC1174 and BC1173

110. 6-methyl-3-oxo-octanoyl-ACP:NADP+ oxidoreductase, EC 1.1.1.0
   NADPH + H+ + 6-methyl-3-oxo-octanoyl-ACP <=> NADP + 6-methyl-3-hydroxy-octanoyl-ACP  (cytosol)
   Genes: BC1062 and BC4624 and BC1958 and BC4017 and BC3556 and BC3174 and BC3849

111. 6-methyl-3-hydroxy-octanoyl-ACP hydro-lyase, EC 4.2.1.0
   6-methyl-3-hydroxy-octanoyl-ACP => H2O + 6-methyl-trans-oct-2-enoyl-ACP  (cytosol)

112. 6-methyl-trans-oct-2-enoyl-ACP:NAD+ oxidoreductase (A-specific), EC 1.3.1.0
   NADH + H+ + 6-methyl-trans-oct-2-enoyl-ACP => NAD + 6-methyl-octanoyl-ACP  (cytosol)
   Genes: BC1216

113. 6-methyl-octanoyl-ACP:malonyl-[acyl-carrier-protein] C-acyltransferase (decarboxylating), EC 2.3.1.0
   Malonyl-acyl-carrierprotein- + 6-methyl-octanoyl-ACP => CO2 + ACP + 8-methyl-3-oxo-decanoyl-ACP  (cytosol)
   Genes: BC1174 and BC1173

114. 8-methyl-3-oxo-decanoyl-ACP:NADP+ oxidoreductase, EC 1.1.1.0
   NADPH + H+ + 8-methyl-3-oxo-decanoyl-ACP <=> NADP + 8-methyl-3-hydroxy-decanoyl-ACP  (cytosol)
   Genes: BC1062 and BC4624 and BC1958 and BC4017 and BC3556 and BC3174 and BC3849

115. 8-methyl-3-hydroxy-decanoyl-ACP hydro-lyase, EC 4.2.1.0
   8-methyl-3-hydroxy-decanoyl-ACP => H2O + 8-methyl-trans-dec-2-enoyl-ACP  (cytosol)

116. 8-methyl-trans-dec-2-enoyl-ACP:NAD+ oxidoreductase (A-specific), EC 1.3.1.0
   NADH + H+ + 8-methyl-trans-dec-2-enoyl-ACP => NAD + 8-methyl-decanoyl-ACP  (cytosol)
   Genes: BC1216

117. 8-methyl-decanoyl-ACP:malonyl-[acyl-carrier-protein] C-acyltransferase (decarboxylating), EC 2.3.1.0
   Malonyl-acyl-carrierprotein- + 8-methyl-decanoyl-ACP => CO2 + ACP + 10-methyl-3-oxo-dodecanoyl-ACP  (cytosol)
   Genes: BC1174 and BC1173

118. 10-methyl-3-oxo-dodecanoyl-ACP:NADP+ oxidoreductase, EC 1.1.1.0
   NADPH + H+ + 10-methyl-3-oxo-dodecanoyl-ACP <=> NADP + 10-methyl-3-hydroxy-dodecanoyl-ACP  (cytosol)
   Genes: BC1062 and BC4624 and BC1958 and BC4017 and BC3556 and BC3174 and BC3849

119. 10-methyl-3-hydroxy-dodecanoyl-ACP hydro-lyase, EC 4.2.1.0
   10-methyl-3-hydroxy-dodecanoyl-ACP => H2O + 10-methyl-trans-dodec-2-enoyl-ACP  (cytosol)

120. 10-methyl-trans-dodec-2-enoyl-ACP:NAD+ oxidoreductase (A-specific), EC 1.3.1.0
   NADH + H+ + 10-methyl-trans-dodec-2-enoyl-ACP => NAD + 10-methyl-dodecanoyl-ACP  (cytosol)
   Genes: BC1216

121. 10-methyl-dodecanoyl-ACP:malonyl-[acyl-carrier-protein] C-acyltransferase (decarboxylating), EC 2.3.1.0
   Malonyl-acyl-carrierprotein- + 10-methyl-dodecanoyl-ACP => CO2 + ACP + 12-methyl-3-oxo-tetra-decanoyl-ACP  (cytosol)
   Genes: BC1174 and BC1173

122. 12-methyl-3-oxo-tetra-decanoyl-ACP:NADP+ oxidoreductase, EC 1.1.1.0
   NADPH + H+ + 12-methyl-3-oxo-tetra-decanoyl-ACP <=> NADP + 12-methyl-3-hydroxy-tetra-decanoyl-ACP  (cytosol)
   Genes: BC3174 and BC1062 and BC4624 and BC1958 and BC4017 and BC3556 and BC3849

123. 12-methyl-3-hydroxy-tetra-decanoyl-ACP hydro-lyase, EC 4.2.1.0
   12-methyl-3-hydroxy-tetra-decanoyl-ACP => H2O + 12-methyl-trans-tetra-dec-2-enoyl-ACP  (cytosol)

124. 12-methyl-trans-tetra-dec-2-enoyl-ACP:NAD+ oxidoreductase (A-specific), EC 1.3.1.0
   NADH + H+ + 12-methyl-trans-tetra-dec-2-enoyl-ACP => NAD + 12-methyl-tetra-decanoyl-ACP  (cytosol)
   Genes: BC1216

125. 12-methyl-tetra-decanoyl-ACP:malonyl-[acyl-carrier-protein] C-acyltransferase (decarboxylating), EC 2.3.1.0
   Malonyl-acyl-carrierprotein- + 12-methyl-tetra-decanoyl-ACP => CO2 + ACP + 14-methyl-3-oxo-hexa-decanoyl-ACP  (cytosol)
   Genes: BC1174 and BC1173

126. 14-methyl-3-oxo-hexa-decanoyl-ACP:NADP+ oxidoreductase, EC 1.1.1.0
   NADPH + H+ + 14-methyl-3-oxo-hexa-decanoyl-ACP <=> NADP + 14-methyl-3-hydroxy-hexa-decanoyl-ACP  (cytosol)
   Genes: BC1062 and BC4624 and BC1958 and BC4017 and BC3556 and BC3174 and BC3849

127. 14-methyl-3-hydroxy-hexa-decanoyl-ACP hydro-lyase, EC 4.2.1.0
   14-methyl-3-hydroxy-hexa-decanoyl-ACP => H2O + 14-methyl-trans-hexa-dec-2-enoyl-ACP  (cytosol)

128. 14-methyl-trans-hexa-dec-2-enoyl-ACP:NAD+ oxidoreductase (A-specific), EC 1.3.1.0
   NADH + H+ + 14-methyl-trans-hexa-dec-2-enoyl-ACP => NAD + 14-methyl-hexa-decanoyl-ACP  (cytosol)
   Genes: BC1216